AGORA2 Bacteroides vulgatus ERR2230134, a genome-scale metabolic model of Bacteroides vulgatus ERR2230134: subsystems with one or two reactions

Aminobenzoate degradation
- 4-nitrophenyl phosphate(2-) + Water -> proton + hydrogenphosphate + 4-Hydroxynitrobenzene, p-Nitrophenol in the cytosol. 4-Nitrophenyl phosphate phosphohydrolase (EC 3.1.3.1, 3.1.3.2, 3.1.3.41), encoded by ERR2230134.contigs.RAST.CDS.463 or ERR2230134.contigs.RAST.CDS.1195.
- Benzamide + Water -> benzoate + Ammonium in the cytosol. Acylamide aminohydrolase (EC 3.5.1.4), encoded by ERR2230134.contigs.RAST.CDS.4209 or ERR2230134.contigs.RAST.CDS.139.

Phosphonate and phosphinate metabolism
- (2-Aminoethyl)phosphonate + Pyruvate -> L-alanine + Phosphonoacetaldehyde in the cytosol. 2 aminoethylphosphonate pyruvate transaminase (EC 2.6.1.37), encoded by ERR2230134.contigs.RAST.CDS.977.

Beta-alanine metabolism
- L-aspartate + proton -> beta-alanine + Carbon dioxide in the cytosol. Aspartate 1-Decarboxylase (EC 4.1.1.11, 4.1.1.15), encoded by ERR2230134.contigs.RAST.CDS.705.

Butanoate metabolism
- ATP + Butyrate <-> ADP + Butanoyl phosphate in the cytosol. Butyrate kinase, reversible (EC 2.7.2.7), encoded by ERR2230134.contigs.RAST.CDS.2816.

Transport, extracellular
- Benzamide [extracellular space] <-> Benzamide [periplasm]. Benzamide diffusion extracellular to periplasm, no gene assigned.

Benzoate degradation
- 2-Carboxy-2,5-dihydro-5-oxofuran-2-acetate + proton -> 5-Oxo-4,5-dihydrofuran-2-acetate + Carbon dioxide in the cytosol. 4-carboxymuconolactone decarboxylase (EC 4.1.1.44), encoded by ERR2230134.contigs.RAST.CDS.4304.

Others
- NG,NG-Dimethyl-L-arginine + Water <-> L-citrulline + Dimethylamine in the cytosol. NG,NG-Dimethyl-L-arginine dimethylamidohydrolase (EC 3.5.3.18), encoded by ERR2230134.contigs.RAST.CDS.4268.
- Nicotinamide adenine dinucleotide phosphate + Protein dithiol <-> proton + Nicotinamide adenine dinucleotide phosphate - reduced + Protein disulfide in the cytosol. NADPH protein-disulfide oxidoreductase, encoded by ERR2230134.contigs.RAST.CDS.4328.

Nucleotide sugar metabolism
- dTTP + D-Glucose 1-phosphate + proton -> dTDP-glucose(2-) + Diphosphate in the cytosol. Glucose-1-Phosphate Thymidylyltransferase (EC 2.7.7.24), encoded by ERR2230134.contigs.RAST.CDS.1967 or ERR2230134.contigs.RAST.CDS.1574.
- dTDP-glucose(2-) -> dTDP-4-dehydro-6-deoxy-alpha-D-glucose(2-) + Water in the cytosol. DTDPglucose 4, 6-Dehydratase (EC 4.2.1.46), encoded by ERR2230134.contigs.RAST.CDS.322 or ERR2230134.contigs.RAST.CDS.2290 or ERR2230134.contigs.RAST.CDS.86 or ERR2230134.contigs.RAST.CDS.1616 or ERR2230134.contigs.RAST.CDS.1577.

tRNA Charging
- L-Glutamyl-tRNA(Glu) + proton + Nicotinamide adenine dinucleotide phosphate - reduced -> L-Glutamate 1-semialdehyde + Nicotinamide adenine dinucleotide phosphate + tRNA (Glu) in the cytosol. glutamyl-tRNA reductase (EC 1.2.1.70), no gene assigned.
- ATP + L-glutamate + tRNA (Glu) -> AMP + L-Glutamyl-tRNA(Glu) + Diphosphate in the cytosol. Glutamyl-tRNA synthetase (EC 6.1.1.17), encoded by ERR2230134.contigs.RAST.CDS.443.

Tetrahydrobiopterin metabolism
- GTP + Water -> 7,8-dihydroneopterin 3-triphosphate(4-) + Formate + proton in the cytosol. GTP Cyclohydrolase I (EC 3.5.4.16), encoded by ERR2230134.contigs.RAST.CDS.2379.

Miscellaneous
- Carbon dioxide + Water <-> proton + Bicarbonate in the cytosol. Carboxylic Acid Dissociation (EC 4.2.1.1), encoded by ERR2230134.contigs.RAST.CDS.3513.

Aminophosphonate metabolism
- Water + Phosphonoacetaldehyde -> Acetaldehyde + hydrogenphosphate in the cytosol. phosphonoacetaldehyde hydrolase (EC 3.11.1.1), encoded by ERR2230134.contigs.RAST.CDS.978.

Oxidative phosphorylation
- Water + Diphosphate -> proton + 2 hydrogenphosphate in the cytosol. Inorganic Diphosphatase (EC 3.6.1.1), no gene assigned.
- Water + triphosphate(5-) -> proton + hydrogenphosphate + Diphosphate in the cytosol. Inorganic Triphosphatase (EC 3.6.1.25), no gene assigned.

Bile acid synthesis
- Cholate + Water + Nicotinamide adenine dinucleotide phosphate -> deoxycholic acid + proton + Nicotinamide adenine dinucleotide phosphate - reduced + O2 in the cytosol. RE2112, no gene assigned.
- ATP + Ammonium + Xanthosine 5-phosphate -> AMP + GMP + 2 proton + Diphosphate in the cytosol. Xanthosine-5-Phosphate:Ammonia Ligase (AMP-Forming) (EC 6.3.4.1), no gene assigned.

Sulfur metabolism
- ATP + GTP + Water + sulfate -> 5-adenylyl sulfate(2-) + GDP + hydrogenphosphate + Diphosphate in the cytosol. Sulfate adenyltransferase (EC 2.7.7.4), encoded by ERR2230134.contigs.RAST.CDS.1055 and ERR2230134.contigs.RAST.CDS.1056.
- proton + Nicotinamide adenine dinucleotide phosphate - reduced + Oxidized thioredoxin <-> Nicotinamide adenine dinucleotide phosphate + Reduced thioredoxin in the cytosol. Thioredoxin reductase (EC 1.8.1.9), encoded by ERR2230134.contigs.RAST.CDS.1789.

ROS detoxification
- 2 proton + 2 superoxide -> Hydrogen peroxide + O2 in the cytosol. Superoxide Dismutase (EC 1.15.1.1), encoded by ERR2230134.contigs.RAST.CDS.872.
- Hydrogen peroxide + Reduced thioredoxin -> 2 Water + Oxidized thioredoxin in the cytosol. hydrogen peroxide reductase (thioredoxin) (EC 1.11.1.7), encoded by ERR2230134.contigs.RAST.CDS.4104 or ERR2230134.contigs.RAST.CDS.143 or ERR2230134.contigs.RAST.CDS.2827 or ERR2230134.contigs.RAST.CDS.1051 or ERR2230134.contigs.RAST.CDS.3463.